BL7 (wtscott31/megasphaera-mjr8396c-gem): cis-vaccenate biosynthesis
Organism: an organism or community that the file does not name
56 reactions and 6 genes.

reaction | equation | compartment | EC | gene rule | PMID
Butyryl-[acyl-carrier protein]:malonyl-CoA C-acyltransferase(decarboxylating, oxoacyl- and enoyl-reducing) | H+ + NADH + But-2-enoyl-[acyl-carrier protein] → NAD + Butyryl-ACP | cytosol | 2.3.1.85, 2.3.1.86 | - | -
butyryl-[acyl-carrier protein]:malonyl-[acyl-carrier-protein] C-acyltransferase (decarboxylating) | H+ + Butyryl-ACP + Malonyl-acyl-carrierprotein- → CO2 + 3-Oxohexanoyl-[acp] + ACP | cytosol | 2.3.1.179, 2.3.1.41 | APHX01000032_1_13 or APHX01000032_1_16 or APHX01000032_1_18 | -
(3R)-3-Hydroxyhexanoyl-[acyl-carrier-protein]:NADP+ oxidoreductase | NADP + D-3-Hydroxyhexanoyl-[acp] ⇌ H+ + NADPH + 3-Oxohexanoyl-[acp] | cytosol | 1.1.1.100 | APHX01000032_1_16 | -
Dodecanoyl-[acyl-carrier protein]:malonyl-CoA C-acyltransferase(decarboxylating, oxoacyl- and enoyl-reducing) | H+ + NADH + (2E)-Dodecenoyl-[acp] → NAD + Dodecanoyl-ACP | cytosol | 2.3.1.85, 2.3.1.86 | - | -
dodecanoyl-[acyl-carrier-protein]:malonyl-[acyl-carrier-protein] C-acyltransferase (decarboxylating) | H+ + Dodecanoyl-ACP + Malonyl-acyl-carrierprotein- → CO2 + 3-oxotetradecanoyl-acp + ACP | cytosol | 2.3.1.179, 2.3.1.41 | APHX01000032_1_13 or APHX01000032_1_16 or APHX01000032_1_18 | -
(3R)-3-Hydroxytetradecanoyl-[acyl-carrier-protein]:NADP+ oxidoreductase | NADP + HMA ⇌ H+ + NADPH + 3-oxotetradecanoyl-acp | cytosol | 1.1.1.100 | APHX01000032_1_16 | -
Dodecanoyl-[acyl-carrier-protein] hydrolase | H2O + Dodecanoyl-ACP → H+ + ACP + ddca | cytosol | 3.1.2.21 | APHX01000004_1_68 or APHX01000028_1_64 or APHX01000071_1_13 | -
(3R)-3-Hydroxybutanoyl-[acyl-carrier-protein] hydro-lyase | D-3-Hydroxyhexanoyl-[acp] ⇌ H2O + (2E)-Hexenoyl-[acp] | cytosol | 2.3.1.85, 2.3.1.86 | APHX01000032_1_16 | -
Hexanoyl-[acyl-carrier protein]:malonyl-CoA C-acyltransferase(decarboxylating, oxoacyl- and enoyl-reducing) | H+ + NADH + (2E)-Hexenoyl-[acp] → NAD + Hexanoyl-ACP | cytosol | 2.3.1.85, 2.3.1.86 | - | -
hexanoyl-[acyl-carrier protein]:malonyl-[acyl-carrier-protein] C-acyltransferase (decarboxylating) | H+ + Hexanoyl-ACP + Malonyl-acyl-carrierprotein- → CO2 + 3-oxooctanoyl-acp + ACP | cytosol | 2.3.1.179, 2.3.1.41 | APHX01000032_1_13 or APHX01000032_1_16 or APHX01000032_1_18 | -
(3R)-3-Hydroxyoctanoyl-[acyl-carrier-protein]:NADP+ oxidoreductase | NADP + (R)-3-Hydroxyoctanoyl-[acyl-carrier protein] ⇌ H+ + NADPH + 3-oxooctanoyl-acp | cytosol | 1.1.1.100 | APHX01000032_1_16 | -
(3R)-3-Hydroxypalmitoyl-[acyl-carrier-protein] hydro-lyase | R-3-hydroxypalmitoyl-acyl-carrierprotein- ⇌ H2O + (2E)-Hexadecenoyl-[acp] | cytosol | 2.3.1.85, 2.3.1.86 | APHX01000032_1_16 | -
Hexadecanoyl-[acyl-carrier protein]:malonyl-CoA C-acyltransferase(decarboxylating, oxoacyl- and enoyl-reducing) | H+ + NADH + (2E)-Hexadecenoyl-[acp] → NAD + hexadecanoyl-acp | cytosol | 2.3.1.85, 2.3.1.86 | - | -
(3R)-3-Hydroxybutanoyl-[acyl-carrier-protein] hydro-lyase | (R)-3-Hydroxyoctanoyl-[acyl-carrier protein] → H2O + (2E)-Octenoyl-[acp] | cytosol | 2.3.1.85, 2.3.1.86 | APHX01000032_1_16 | -
Octanoyl-[acyl-carrier protein]:malonyl-CoA C-acyltransferase(decarboxylating, oxoacyl- and enoyl-reducing) | H+ + NADH + (2E)-Octenoyl-[acp] → NAD + Octanoyl-ACP | cytosol | 2.3.1.85, 2.3.1.86 | - | -
Octanoyl-[acyl-carrier protein]:malonyl-[acyl-carrier-protein] C-acyltransferase (decarboxylating) | H+ + Octanoyl-ACP + Malonyl-acyl-carrierprotein- → CO2 + 3-oxodecanoyl-acp + ACP | cytosol | 2.3.1.179, 2.3.1.41 | APHX01000032_1_13 or APHX01000032_1_16 or APHX01000032_1_18 | -
(3R)-3-Hydroxydecanoyl-[acyl-carrier-protein]:NADP+ oxidoreductase | H+ + NADPH + 3-oxodecanoyl-acp → NADP + (R)-3-Hydroxydecanoyl-[acyl-carrier protein] | cytosol | 1.1.1.100 | APHX01000032_1_16 | -
(3R)-3-Hydroxybutanoyl-[acyl-carrier-protein] hydro-lyase | (R)-3-Hydroxydecanoyl-[acyl-carrier protein] ⇌ H2O + (2E)-Decenoyl-[acp] | cytosol | 2.3.1.85, 2.3.1.86 | APHX01000032_1_16 | -
Decanoyl-[acyl-carrier protein]:malonyl-CoA C-acyltransferase(decarboxylating, oxoacyl- and enoyl-reducing) | H+ + NADH + (2E)-Decenoyl-[acp] → NAD + Decanoyl-ACP | cytosol | 2.3.1.85, 2.3.1.86 | - | -
Decanoyl-[acyl-carrier protein]:malonyl-[acyl-carrier-protein] C-acyltransferase (decarboxylating) | H+ + Decanoyl-ACP + Malonyl-acyl-carrierprotein- → CO2 + 3-oxododecanoyl-acp + ACP | cytosol | 2.3.1.179, 2.3.1.41 | APHX01000032_1_13 or APHX01000032_1_16 or APHX01000032_1_18 | -
(3R)-3-Hydroxydodecanoyl-[acyl-carrier-protein]:NADP+ oxidoreductase | NADP + D-3-Hydroxydodecanoyl-[acp] ⇌ H+ + NADPH + 3-oxododecanoyl-acp | cytosol | 1.1.1.100 | APHX01000032_1_16 | -
fatty-acyl-ACP hydrolase | H2O + Decanoyl-ACP → H+ + ACP + Decanoate | cytosol | 3.1.2.14 | - | -
fatty-acyl-ACP hydrolase | H2O + Octanoyl-ACP → H+ + ACP + octanoate | cytosol | 3.1.2.14 | - | -
(3R)-3-Hydroxypalmitoyl-[acyl-carrier-protein] hydro-lyase | HMA ⇌ H2O + (2E)-Tetradecenoyl-[acp] | cytosol | 2.3.1.85, 2.3.1.86 | APHX01000032_1_16 | -
Tetradecanoyl-[acyl-carrier protein]:malonyl-CoA C-acyltransferase(decarboxylating, oxoacyl- and enoyl-reducing) | H+ + NADH + (2E)-Tetradecenoyl-[acp] → NAD + Myristoyl-ACP | cytosol | 2.3.1.85, 2.3.1.86 | - | -
Tetradecanoyl-[acyl-carrier protein]:malonyl-[acyl-carrier-protein] C-acyltransferase (decarboxylating) | H+ + Myristoyl-ACP + Malonyl-acyl-carrierprotein- → CO2 + 3-oxohexadecanoyl-acp + ACP | cytosol | 2.3.1.179, 2.3.1.41 | APHX01000032_1_13 or APHX01000032_1_16 or APHX01000032_1_18 | -
(3R)-3-Hydroxypalmitoyl-[acyl-carrier-protein]:NADP+ oxidoreductase | NADP + R-3-hydroxypalmitoyl-acyl-carrierprotein- ⇌ H+ + NADPH + 3-oxohexadecanoyl-acp | cytosol | 1.1.1.100 | APHX01000032_1_16 | -
fatty-acyl-ACP hydrolase | H2O + Myristoyl-ACP → H+ + ACP + Myristic acid | cytosol | 3.1.2.14 | - | -
(3R)-3-Hydroxybutanoyl-[acyl-carrier protein]:NADP+ oxidoreductase | NADP + (R)-3-Hydroxybutanoyl-[acyl-carrier protein] ⇌ H+ + NADPH + Acetoacetyl-ACP | cytosol | 1.1.1.100 | APHX01000032_1_16 | -
Acyl-[acyl-carrier-protein]:malonyl-[acyl-carrier-protein] C-acyltransferase (decarboxylating) | H+ + Malonyl-acyl-carrierprotein- + Acetyl-ACP → CO2 + Acetoacetyl-ACP + ACP | cytosol | 2.3.1.179, 2.3.1.41 | APHX01000032_1_13 or APHX01000032_1_16 or APHX01000032_1_18 | -
4-methyl-3-oxo-hexanoyl-ACP:NADP+ oxidoreductase | H+ + NADPH + 4-methyl-3-oxo-hexanoyl-ACP ⇌ NADP + 4-methyl-3-hydroxy-hexanoyl-ACP | cytosol | 1.1.1.100 | APHX01000032_1_16 | -
6-methyl-3-oxo-octanoyl-ACP:NADP+ oxidoreductase | H+ + NADPH + 6-methyl-3-oxo-octanoyl-ACP ⇌ NADP + 6-methyl-3-hydroxy-octanoyl-ACP | cytosol | 1.1.1.100 | APHX01000032_1_16 | -
8-methyl-3-oxo-decanoyl-ACP:NADP+ oxidoreductase | H+ + NADPH + 8-methyl-3-oxo-decanoyl-ACP ⇌ NADP + 8-methyl-3-hydroxy-decanoyl-ACP | cytosol | 1.1.1.100 | APHX01000032_1_16 | -
10-methyl-3-oxo-dodecanoyl-ACP:NADP+ oxidoreductase | H+ + NADPH + 10-methyl-3-oxo-dodecanoyl-ACP ⇌ NADP + 10-methyl-3-hydroxy-dodecanoyl-ACP | cytosol | 1.1.1.100 | APHX01000032_1_16 | -
12-methyl-3-oxo-tetra-decanoyl-ACP:NADP+ oxidoreductase | H+ + NADPH + 12-methyl-3-oxo-tetra-decanoyl-ACP ⇌ NADP + 12-methyl-3-hydroxy-tetra-decanoyl-ACP | cytosol | 1.1.1.100 | APHX01000032_1_16 | -
14-methyl-3-oxo-hexa-decanoyl-ACP:NADP+ oxidoreductase | H+ + NADPH + 14-methyl-3-oxo-hexa-decanoyl-ACP ⇌ NADP + 14-methyl-3-hydroxy-hexa-decanoyl-ACP | cytosol | 1.1.1.100 | APHX01000032_1_16 | -
5-methyl-3-oxo-hexanoyl-ACP:NADP+ oxidoreductase | H+ + NADPH + 5-methyl-3-oxo-hexanoyl-ACP ⇌ NADP + 5-methyl-3-hydroxy-hexanoyl-ACP | cytosol | 1.1.1.100 | APHX01000032_1_16 | -
7-methyl-3-oxo-octanoyl-ACP:NADP+ oxidoreductase | H+ + NADPH + 7-methyl-3-oxo-octanoyl-ACP ⇌ NADP + 7-methyl-3-hydroxy-octanoyl-ACP | cytosol | 1.1.1.100 | APHX01000032_1_16 | -
9-methyl-3-oxo-decanoyl-ACP:NADP+ oxidoreductase | H+ + NADPH + 9-methyl-3-oxo-decanoyl-ACP ⇌ NADP + 9-methyl-3-hydroxy-decanoyl-ACP | cytosol | 1.1.1.100 | APHX01000032_1_16 | -
11-methyl-3-oxo-dodecanoyl-ACP:NADP+ oxidoreductase | H+ + NADPH + 11-methyl-3-oxo-dodecanoyl-ACP ⇌ NADP + 11-methyl-3-hydroxy-dodecanoyl-ACP | cytosol | 1.1.1.100 | APHX01000032_1_16 | -
13-methyl-3-oxo-tetra-decanoyl-ACP:NADP+ oxidoreductase | H+ + NADPH + 13-methyl-3-oxo-tetra-decanoyl-ACP ⇌ NADP + 13-methyl-3-hydroxy-tetra-decanoyl-ACP | cytosol | 1.1.1.100 | APHX01000032_1_16 | -
15-methyl-3-oxo-hexa-decanoyl-ACP:NADP+ oxidoreductase | H+ + NADPH + 15-methyl-3-oxo-hexa-decanoyl-ACP ⇌ NADP + 15-methyl-3-hydroxy-hexa-decanoyl-ACP | cytosol | 1.1.1.100 | APHX01000032_1_16 | -
4-methyl-3-oxo-pentanoyl-ACP:NADP+ oxidoreductase | H+ + NADPH + 4-methyl-3-oxo-pentanoyl-ACP ⇌ NADP + 4-methyl-3-hydroxy-pentanoyl-ACP | cytosol | 1.1.1.100 | APHX01000032_1_16 | -
6-methyl-3-oxo-heptanoyl-ACP:NADP+ oxidoreductase | H+ + NADPH + 6-methyl-3-oxo-heptanoyl-ACP ⇌ NADP + 6-methyl-3-hydroxy-heptanoyl-ACP | cytosol | 1.1.1.100 | APHX01000032_1_16 | -
8-methyl-3-oxo-nonanoyl-ACP:NADP+ oxidoreductase | H+ + NADPH + 8-methyl-3-oxo-nonanoyl-ACP ⇌ NADP + 8-methyl-3-hydroxy-nonanoyl-ACP | cytosol | 1.1.1.100 | APHX01000032_1_16 | -
10-methyl-3-oxo-undecanoyl-ACP:NADP+ oxidoreductase | H+ + NADPH + 10-methyl-3-oxo-undecanoyl-ACP ⇌ NADP + 10-methyl-3-hydroxy-undecanoyl-ACP | cytosol | 1.1.1.100 | APHX01000032_1_16 | -
12-methyl-3-oxo-tridecanoyl-ACP:NADP+ oxidoreductase | H+ + NADPH + 12-methyl-3-oxo-tridecanoyl-ACP ⇌ NADP + 12-methyl-3-hydroxy-tridecanoyl-ACP | cytosol | 1.1.1.100 | APHX01000032_1_16 | -
14-methyl-3-oxo-pentadecanoyl-ACP:NADP+ oxidoreductase | H+ + NADPH + 14-methyl-3-oxo-pentadecanoyl-ACP ⇌ NADP + 14-methyl-3-hydroxy-pentadecanoyl-ACP | cytosol | 1.1.1.100 | APHX01000032_1_16 | -
3-Hydroxyoctodecanoyl-ACP:NADP+ oxidoreductase | H+ + NADPH + 3-Oxooctodecanoyl-ACP ⇌ NADP + 3-Hydroxyoctodecanoyl-ACP | cytosol | 1.1.1.100 | APHX01000032_1_16 | -
3-oxoacyl-[acyl-carrier-protein] reductase (n-C12:1) | H+ + NADPH + 3-oxo-cis-dodec-5-enoyl-[acyl-carrier protein] ⇌ NADP + (R)-3-hydroxy-cis-dodec-5-enoyl-[acyl-carrier protein] | cytosol | 1.1.1.100 | APHX01000032_1_16 | -
3-oxoacyl-[acyl-carrier-protein] reductase (n-C14:1) | H+ + NADPH + 3-oxo-cis-myristol-7-eoyl-[acyl-carrier protein] ⇌ NADP + (R)-3-hydroxy-cis-myristol-7-eoyl-[acyl-carrier protein] | cytosol | 1.1.1.100 | APHX01000032_1_16 | -
3-oxoacyl-[acyl-carrier-protein] reductase (n-C16:1) | H+ + NADPH + 3-oxo-cis-palm-9-eoyl-[acyl-carrier protein] ⇌ NADP + (R)-3-hydroxy-cis-palm-9-eoyl-[acyl-carrier protein] | cytosol | 1.1.1.100 | APHX01000032_1_16 | -
3-oxoacyl-[acyl-carrier-protein] reductase (n-C18:0) | H+ + NADPH + 3-Oxooctadecanoyl-[acyl-carrier protein] ⇌ NADP + R-3-Hydroxyoctadecanoyl-acyl-carrierprotein- | cytosol | 1.1.1.100 | APHX01000032_1_16 | -
3-oxoacyl-[acyl-carrier-protein] reductase (n-C18:1) | H+ + NADPH + 3-oxo-cis-vacc-11-enoyl-[acyl-carrier protein] ⇌ NADP + (R)-3-hydroxy-cis-vacc-11-enoyl-[acyl-carrier protein] | cytosol | 1.1.1.100 | APHX01000032_1_16 | -
fatty-acyl-ACP hydrolase | H2O + Octadecanoyl-ACP → H+ + ACP + ocdca | cytosol | 3.1.2.14 | - | -
RXN-9548 | H2O + Stearoyl-[acyl-carrier protein] → H+ + ACP + ocdca | cytosol | 3.1.2.14 | - | -